Cardiolipin Biosynthesis CL(8:0/a-15:0/i-18:0/18:2(9Z,11Z)) (PW365171)

Organism: Homo sapiens
Category: Metabolic

Description
Cardiolipin (CL) is an important component of the inner mitochondrial membrane where it constitutes about 20% of the total lipid composition. It is essential for the optimal function of numerous enzymes that are involved in mitochondrial energy metabolism (Wikipedia). Cardiolipin biosynthesis occurs mainly in the mitochondria, but there also exists an alternative synthesis route for CDP-diacylglycerol that takes place in the endoplasmic reticulum. This second route may supplement this pathway. All membrane-localized enzymes are coloured dark green in the image. First, dihydroxyacetone phosphate (or glycerone phosphate) from glycolysis is used by the cytosolic enzyme glycerol-3-phosphate dehydrogenase [NAD(+)] to synthesize sn-glycerol 3-phosphate. Second, the mitochondrial outer membrane enzyme glycerol-3-phosphate acyltransferase esterifies an acyl-group to the sn-1 position of sn-glycerol 3-phosphate to form 1-acyl-sn-glycerol 3-phosphate (lysophosphatidic acid or LPA). Third, the enzyme 1-acyl-sn-glycerol-3-phosphate acyltransferase converts LPA into phosphatidic acid (PA or 1,2-diacyl-sn-glycerol 3-phosphate) by esterifying an acyl-group to the sn-2 position of the glycerol backbone. PA is then transferred to the inner mitochondrial membrane to continue cardiolipin synthesis. Fourth, magnesium-dependent phosphatidate cytidylyltransferase catalyzes the conversion of PA into CDP-diacylglycerol. Fifth, CDP-diacylglycerol--glycerol-3-phosphate 3-phosphatidyltransferase synthesizes phosphatidylglycerophosphate (PGP). Sixth, phosphatidylglycerophosphatase and protein-tyrosine phosphatase dephosphorylates PGP to form phosphatidylglycerol (PG). Last, cardiolipin synthase catalyzes the synthesis of cardiolipin by transferring a phosphatidyl group from a second CDP-diacylglycerol to PG. It requires a divalent metal cation cofactor.

Reactions among these elements
1. Dihydroxyacetone phosphate + NADH => Glycerol 3-phosphate + NAD; catalysed by Glycerol-3-phosphate dehydrogenase [NAD(+)], cytoplasmic (GPD1)
2. Octanoyl-CoA + Glycerol 3-phosphate => Coenzyme A + LysoPA(8:0/0:0); catalysed by Glycerol-3-phosphate acyltransferase (GPAM)
3. LysoPA(8:0/0:0) + Anteisopentadecanoyl-CoA => Coenzyme A + PA(8:0/a-15:0); catalysed by 1-Acyl-sn-glycerol-3-phosphate acyltransferase epsilon

Proteins
Glycerol-3-phosphate dehydrogenase [NAD(+)], cytoplasmic (GPD1, P21695); 1-Acyl-sn-glycerol-3-phosphate acyltransferase epsilon (AGPAT5, Q9NUQ2); Phosphatidate cytidylyltransferase 2 (CDS2, O95674); CDP-diacylglycerol--glycerol-3-phosphate 3-phosphatidyltransferase, mitochondrial (PGS1, Q32NB8); Phosphatidylglycerophosphatase and protein-tyrosine phosphatase 1 (PTPMT1, Q8WUK0); Cardiolipin synthase (CRLS1, Q9UJA2); Glycerol-3-phosphate acyltransferase

Genes in the diagram
GPAM

Metabolites
Anteisopentadecanoyl-CoA; CDP-DG(i-18:0/18:2(9Z,11Z)); Coenzyme A; Cytidine monophosphate; Cytidine triphosphate; Dihydroxyacetone phosphate; Glycerol 3-phosphate; Hydrogen Ion; LysoPA(8:0/0:0); NAD; NADH; Octanoyl-CoA; PA(8:0/a-15:0); PG(16:0/16:0); Phosphate; Pyrophosphate; Water

References
PMID 16678169, PMID 21173190, PMID 22409430, PMID 18238778